Pathway: Metabolic pathways - Vitreoscilla sp. C1 (part 6 of 6)
KEGG pathway vit01100
Organism: Vitreoscilla sp. C1 (Prokaryotes > Bacteria > Betaproteobacteria > Vitreoscilla)
The steps and any description are KEGG's general ones. This genome's genes are matched to them by orthology.

Further reactions
- Undecaprenyl-diphospho-N-acetylmuramoyl-L-alanyl-D-glutamyl-meso-2,6-diaminopimeloyl-D-alanyl-D-alanine <=> Undecaprenyl-diphospho-N-acetylmuramoyl-(N-acetylglucosamine)-L-alanyl-D-glutamyl-meso-2,6-diaminopimeloyl-D-alanyl-D-alanine. Undecaprenyl-diphospho-N-acetylmuramoyl-L-alanyl-D-glutamyl-meso-2,6-diaminopimeloyl-D-alanyl-D-alanine + UDP-N-acetyl-alpha-D-glucosamine <=> Undecaprenyl-diphospho-N-acetylmuramoyl-(N-acetylglucosamine)-L-alanyl-D-glutamyl-meso-2,6-diaminopimeloyl-D-alanyl-D-alanine + UDP (R05032, EC 2.4.1.227). Catalysed by UDP-N-acetylglucosamine--N-acetylmuramyl-(pentapeptide) pyrophosphoryl-undecaprenol N-acetylglucosamine transferase: ADP71_25520.
- D-Glucuronolactone <=> D-Glucarate. D-Glucuronolactone + NAD+ + 2 H2O <=> D-Glucarate + NADH + H+ (R02957, EC 1.2.1.3). Catalysed by aldehyde dehydrogenase (NAD+): ADP71_03820.
- O-Succinyl-L-homoserine <=> L-Homocysteine. O-Succinyl-L-homoserine + Hydrogen sulfide <=> L-Homocysteine + Succinate (R01288, EC 2.5.1.-). Catalysed by O-succinylhomoserine sulfhydrylase: ADP71_01670.
- Indole-3-acetaldehyde <=> Indole-3-acetate. Indole-3-acetaldehyde + NAD+ + H2O <=> Indole-3-acetate + NADH + H+ (R02678, EC 1.2.1.3). Catalysed by aldehyde dehydrogenase (NAD+): ADP71_03820.
- L-Formylkynurenine <=> Formylanthranilate. L-Formylkynurenine + H2O <=> Formylanthranilate + L-Alanine (R03936, EC 3.7.1.3). Catalysed by kynureninase: ADP71_06990.
- Formylanthranilate <=> Anthranilate. Formylanthranilate + H2O <=> Formate + Anthranilate (R00988, EC 3.5.1.9). Catalysed by arylformamidase: ADP71_07010.
- Anthranilate <=> L-Kynurenine. L-Kynurenine + H2O <=> Anthranilate + L-Alanine (R00987, EC 3.7.1.3). Catalysed by kynureninase: ADP71_06990.
- 3-Hydroxyanthranilate <=> Cinnavalininate. 2 3-Hydroxyanthranilate + 4 Oxygen <=> Cinnavalininate + 2 Superoxide + 2 Hydrogen peroxide + 2 H+ (R02670, EC 1.11.1.21). Catalysed by catalase-peroxidase: ADP71_27370.
- Nicotinate D-ribonucleotide <=> Nicotinate. Nicotinate D-ribonucleotide + Diphosphate + ADP + Orthophosphate <=> Nicotinate + 5-Phospho-alpha-D-ribose 1-diphosphate + ATP + H2O + H+ (R01724, EC 6.3.4.21). Catalysed by nicotinate phosphoribosyltransferase: ADP71_11780.
- Nicotinate <=> Nicotinamide. Nicotinamide + H2O <=> Nicotinate + Ammonia (R01268, EC 3.5.1.19). Catalysed by nicotinamidase/pyrazinamidase: ADP71_21670.
- Nicotinate D-ribonucleotide <=> Nicotinate D-ribonucleoside. Nicotinate D-ribonucleotide + H2O <=> Nicotinate D-ribonucleoside + Orthophosphate (R03346, EC 3.1.3.5). Catalysed by 5'/3'-nucleotidase: ADP71_06050.
- NAD+ <=> NADP+. ATP + NAD+ <=> ADP + NADP+ (R00104, EC 2.7.1.23). Catalysed by NAD+ kinase: ADP71_08370.
- NAD+ <=> Nicotinamide. NAD+ + Histone N6-acetyl-L-lysine + H2O <=> Nicotinamide + Histone-L-lysine + O-Acetyl-ADP-ribose + H+ (R10633, EC 2.3.1.286). Catalysed by NAD-dependent protein deacetylase/lipoamidase: ADP71_24450.
- NAD+ <=> Nicotinamide. NAD+ + Protein N6-acetyl-L-lysine + H2O <=> Nicotinamide + Protein lysine + O-Acetyl-ADP-ribose + H+ (R10634, EC 2.3.1.286). Catalysed by NAD-dependent protein deacetylase/lipoamidase: ADP71_24450.
- NAD+ <=> NADP+. NADPH + NAD+ + H+ <=> NADP+ + NADH + H+ (R13176, EC 7.1.1.1). Catalysed by proton-translocating NAD(P)+ transhydrogenase subunit alpha: ADP71_22440; proton-translocating NAD(P)+ transhydrogenase subunit beta: ADP71_22430.
- dGDP <=> dGMP. ATP + dGMP <=> ADP + dGDP (R02090, EC 2.7.4.8). Catalysed by guanylate kinase: ADP71_18250.
- dCDP <=> dCMP. ATP + dCMP <=> ADP + dCDP (R01665, EC 2.7.4.25). Catalysed by CMP/dCMP kinase: ADP71_24350.
- L-Alanine <=> D-Alanine (R00401, EC 5.1.1.1). Catalysed by alanine racemase: ADP71_21450.
- L-Arginine <=> D-Arginine (R00567, EC 5.1.1.10). Catalysed by amino-acid racemase: ADP71_29270.
- Indole <=> L-Tryptophan. L-Serine + Indole <=> L-Tryptophan + H2O (R00674, EC 4.2.1.20). Catalysed by tryptophan synthase alpha chain: ADP71_04920; tryptophan synthase beta chain: ADP71_04900, ADP71_12300.
- Pyridoxal phosphate <=> Pyridoxamine phosphate. Pyridoxamine phosphate + H2O + Oxygen <=> Pyridoxal phosphate + Ammonia + Hydrogen peroxide (R00277, EC 1.4.3.5). Catalysed by pyridoxamine 5'-phosphate oxidase: ADP71_07400.
- Thiamine <=> 5-(2-Hydroxyethyl)-4-methylthiazole + 4-Amino-5-hydroxymethyl-2-methylpyrimidine. Thiamine + H2O <=> 4-Amino-5-hydroxymethyl-2-methylpyrimidine + 5-(2-Hydroxyethyl)-4-methylthiazole + H+ (R02133, EC 3.5.99.2). Catalysed by thiaminase (transcriptional activator TenA): ADP71_07770.
- 4-Amino-5-aminomethyl-2-methylpyrimidine <=> 4-Amino-5-hydroxymethyl-2-methylpyrimidine. 4-Amino-5-aminomethyl-2-methylpyrimidine + H2O <=> 4-Amino-5-hydroxymethyl-2-methylpyrimidine + Ammonia (R09993, EC 3.5.99.2). Catalysed by thiaminase (transcriptional activator TenA): ADP71_07770.
- dTTP <=> dTMP. dTTP + H2O <=> dTMP + Diphosphate (R11323, EC 3.6.1.-). Catalysed by nucleoside triphosphate pyrophosphatase: ADP71_21880.
- Thymidine <=> dTMP. dTMP + H2O <=> Thymidine + Orthophosphate (R01569, EC 3.1.3.5). Catalysed by 5'/3'-nucleotidase: ADP71_06050.
- 3-Hydroxypimeloyl-CoA <=> 3-Oxopimeloyl-CoA. 3-Hydroxypimeloyl-CoA + NAD+ <=> 3-Oxopimeloyl-CoA + NADH + H+ (R05305, EC 1.1.1.35). Catalysed by 3-hydroxyacyl-CoA dehydrogenase: ADP71_01310.
- 3-Oxopimeloyl-CoA <=> Glutaryl-CoA. 3-Oxopimeloyl-CoA + CoA <=> Glutaryl-CoA + Acetyl-CoA (R05586, EC 2.3.1.16). Catalysed by acetyl-CoA acyltransferase: ADP71_01320.
- Biotin <=> Biotinyl-5'-AMP. ATP + Biotin <=> Diphosphate + Biotinyl-5'-AMP (R01074, EC 6.3.4.15). Catalysed by biotin---[acetyl-CoA-carboxylase] ligase / type III pantothenate kinase: ADP71_21580.
- Biotinyl-5'-AMP <=> Holo-[carboxylase]. Biotinyl-5'-AMP + Apo-[carboxylase] <=> AMP + Holo-[carboxylase] (R05145, EC 6.3.4.15). Catalysed by biotin---[acetyl-CoA-carboxylase] ligase / type III pantothenate kinase: ADP71_21580.
- HCO3- <=> CO2. HCO3- + H+ <=> CO2 + H2O (R10092, EC 4.2.1.1). Catalysed by carbonic anhydrase: ADP71_32620; carbonic anhydrase: ADP71_16410.
- S-Adenosyl-L-homocysteine <=> S-Inosyl-L-homocysteine. S-Adenosyl-L-homocysteine + H2O <=> S-Inosyl-L-homocysteine + Ammonia (R00193, EC 3.5.4.28). Catalysed by 5-methylthioadenosine/S-adenosylhomocysteine deaminase: ADP71_04720.
- Tetrahydrobiopterin <=> 4a-Hydroxytetrahydrobiopterin. L-Phenylalanine + Tetrahydrobiopterin + Oxygen <=> L-Tyrosine + 4a-Hydroxytetrahydrobiopterin (R07211, EC 1.14.16.1). Catalysed by phenylalanine-4-hydroxylase: ADP71_21710.
- 4a-Hydroxytetrahydrobiopterin <=> Dihydrobiopterin. 4a-Hydroxytetrahydrobiopterin <=> Dihydrobiopterin + H2O (R04734, EC 4.2.1.96). Catalysed by 4a-hydroxytetrahydrobiopterin dehydratase: ADP71_21690.
- Tetrahydrobiopterin <=> 7,8-Dihydrobiopterin. Tetrahydrobiopterin + NADP+ <=> 7,8-Dihydrobiopterin + NADPH + H+ (R11765, EC 1.5.1.3). Catalysed by dihydrofolate reductase: ADP71_05780.
- Reduced FMN <=> FMN. Reduced FMN + NADP+ <=> FMN + NADPH + H+ (R05706, EC 1.5.1.38). Catalysed by FMN reductase: ADP71_24420; FMN reductase (NADPH): ADP71_26750.
- Reduced FMN <=> Prenylated FMNH2. Dimethylallyl phosphate + Reduced FMN <=> Prenylated FMNH2 + Orthophosphate (R11225, EC 2.5.1.129). Catalysed by flavin prenyltransferase: ADP71_09800.
- 2-Hydroxy-5-carboxymethylmuconate semialdehyde <=> 5-Carboxymethyl-2-hydroxymuconate. 2-Hydroxy-5-carboxymethylmuconate semialdehyde + NADP+ + H2O <=> 5-Carboxymethyl-2-hydroxymuconate + NADPH + H+ (R04419, EC 1.1.1.312). Catalysed by 2-hydroxy-4-carboxymuconate semialdehyde hemiacetal dehydrogenase: ADP71_27580.
- S-(Hydroxymethyl)glutathione <=> S-Formylglutathione. S-(Hydroxymethyl)glutathione + NAD+ <=> S-Formylglutathione + NADH + H+ (R06983, EC 1.1.1.284). Catalysed by S-(hydroxymethyl)glutathione dehydrogenase / alcohol dehydrogenase: ADP71_18850.
- S-Formylglutathione <=> Formate. S-Formylglutathione + H2O <=> Formate + Glutathione (R00527, EC 3.1.2.12). Catalysed by S-formylglutathione hydrolase: ADP71_18830.
- Propanoate <=> Propanoyl-CoA. ATP + Propanoate + CoA <=> AMP + Diphosphate + Propanoyl-CoA (R00925, EC 6.2.1.1). Catalysed by acetyl-CoA synthetase: ADP71_09880.
- myo-Inositol 4-phosphate <=> myo-Inositol. myo-Inositol 4-phosphate + H2O <=> myo-Inositol + Orthophosphate (R01186, EC 3.1.3.25). Catalysed by myo-inositol-1(or 4)-monophosphatase: ADP71_05450, ADP71_29900.
- N-Carbamoylputrescine <=> Putrescine. N-Carbamoylputrescine + H2O <=> Putrescine + CO2 + Ammonia (R01152, EC 3.5.1.53). Catalysed by N-carbamoylputrescine amidase: ADP71_02130.
- 4-Aminobutyraldehyde <=> 4-Aminobutanoate. 4-Aminobutyraldehyde + NADP+ + H2O <=> 4-Aminobutanoate + NADPH + H+ (R01986, EC 1.2.1.3). Catalysed by aldehyde dehydrogenase (NAD+): ADP71_03820.
- 4-Aminobutyraldehyde <=> 4-Aminobutanoate. 4-Aminobutyraldehyde + NAD+ + H2O <=> 4-Aminobutanoate + NADH + H+ (R02549, EC 1.2.1.3). Catalysed by aldehyde dehydrogenase (NAD+): ADP71_03820.
- Putrescine <=> 4-Aminobutyraldehyde. Putrescine + Pyruvate <=> 4-Aminobutyraldehyde + L-Alanine (R08714, EC 2.6.1.113). Catalysed by putrescine---pyruvate transaminase: ADP71_19510.
- 5-Hydroxy-N-formylkynurenine <=> 5-Hydroxykynurenine. 5-Hydroxy-N-formylkynurenine + H2O <=> 5-Hydroxykynurenine + Formate (R04911, EC 3.5.1.9). Catalysed by arylformamidase: ADP71_07010.
- 3,4-Dihydroxymandelaldehyde <=> 3,4-Dihydroxyphenylethyleneglycol. 3,4-Dihydroxyphenylethyleneglycol + NAD+ <=> 3,4-Dihydroxymandelaldehyde + NADH + H+ (R04880, EC 1.1.1.1). Catalysed by S-(hydroxymethyl)glutathione dehydrogenase / alcohol dehydrogenase: ADP71_18850.
- N-Methylhydantoin <=> N-Carbamoylsarcosine. ATP + N-Methylhydantoin + 2 H2O <=> ADP + Orthophosphate + N-Carbamoylsarcosine (R03187, EC 3.5.2.14). Catalysed by N-methylhydantoinase A: ADP71_13740; N-methylhydantoinase B: ADP71_13730.
- L-Glutamate 5-semialdehyde <=> L-Glutamate. L-Glutamate 5-semialdehyde + NAD+ + H2O <=> L-Glutamate + NADH + H+ (R00245, EC 1.2.1.88). Catalysed by RHH-type transcriptional regulator, proline utilization regulon repressor / proline dehydrogenase / delta 1-pyrroline-5-carboxylate dehydrogenase: ADP71_10210.
- Parapyruvate <=> Pyruvate. Parapyruvate <=> 2 Pyruvate (R00008, EC 4.1.3.17). Catalysed by 4-hydroxy-4-methyl-2-oxoglutarate aldolase: ADP71_27520.
- sn-Glycerol 3-phosphate <=> Glycerone phosphate. sn-Glycerol 3-phosphate + NAD+ <=> Glycerone phosphate + NADH + H+ (R00842, EC 1.1.1.94). Catalysed by glycerol-3-phosphate dehydrogenase (NAD(P)+): ADP71_22030.
- sn-Glycerol 3-phosphate <=> Glycerone phosphate. sn-Glycerol 3-phosphate + NADP+ <=> Glycerone phosphate + NADPH + H+ (R00844, EC 1.1.1.94). Catalysed by glycerol-3-phosphate dehydrogenase (NAD(P)+): ADP71_22030.
- sn-Glycerol 3-phosphate <=> Glycerone phosphate. sn-Glycerol 3-phosphate + FAD <=> Glycerone phosphate + FADH2 (R00848, EC 1.1.5.3). Catalysed by glycerol-3-phosphate dehydrogenase: ADP71_03390.
- sn-Glycerol 3-phosphate <=> 1-Acyl-sn-glycerol 3-phosphate. Acyl phosphate + sn-Glycerol 3-phosphate <=> 1-Acyl-sn-glycerol 3-phosphate + Orthophosphate (R12241, EC 2.3.1.275). Catalysed by acyl phosphate:glycerol-3-phosphate acyltransferase: ADP71_11620.
- 1-Organyl-2-lyso-sn-glycero-3-phosphocholine <=> 1-Radyl-2-acyl-sn-glycero-3-phosphocholine. 1-Radyl-2-acyl-sn-glycero-3-phosphocholine + H2O <=> 1-Organyl-2-lyso-sn-glycero-3-phosphocholine + Carboxylate (R07387, EC 3.1.1.4). Catalysed by phospholipase A1/A2: ADP71_02710.
- 1,2-Diacyl-sn-glycerol <=> Phosphatidate. ATP + 1,2-Diacyl-sn-glycerol <=> ADP + Phosphatidate (R02240, EC 2.7.1.107). Catalysed by diacylglycerol kinase (ATP): ADP71_11590.
- CDP-diacylglycerol <=> Phosphatidylglycerophosphate. CDP-diacylglycerol + sn-Glycerol 3-phosphate <=> CMP + Phosphatidylglycerophosphate (R01801, EC 2.7.8.5). Catalysed by CDP-diacylglycerol---glycerol-3-phosphate 3-phosphatidyltransferase: ADP71_21120.
- Cardiolipin <=> Phosphatidylglycerol. 2 Phosphatidylglycerol <=> Cardiolipin + Glycerol (R07390, EC 2.7.8.-). Catalysed by cardiolipin synthase A/B: ADP71_10350.
- Cardiolipin <=> Phosphatidylglycerol. Phosphatidylglycerol + Phosphatidylethanolamine <=> Cardiolipin + Ethanolamine (R11062, EC 2.7.8.-). Catalysed by cardiolipin synthase C: ADP71_26710, ADP71_28940.
- D-Glucose 6-phosphate <=> D-Fructose 6-phosphate (R00771, EC 5.3.1.9). Catalysed by glucose-6-phosphate isomerase: ADP71_04840.
- Glutathione <=> Cys-Gly. Glutathione + H2O <=> Cys-Gly + L-Glutamate (R00494, EC 3.4.19.13). Catalysed by gamma-glutamyltranspeptidase / glutathione hydrolase: ADP71_32290.
- Cys-Gly <=> Glycine + L-Cysteine. Cys-Gly + H2O <=> L-Cysteine + Glycine (R00899, EC 3.4.11.1, 3.4.11.2). Catalysed by leucyl aminopeptidase: ADP71_05850; aminopeptidase N: ADP71_25890.
- Glutathione <=> (5-L-Glutamyl)-L-amino acid. Glutathione + L-Amino acid <=> Cys-Gly + (5-L-Glutamyl)-L-amino acid (R01262, EC 2.3.2.2). Catalysed by gamma-glutamyltranspeptidase / glutathione hydrolase: ADP71_32290.
- Glutathione <=> R-S-Glutathione. RX + Glutathione <=> Halide + R-S-Glutathione (R03522, EC 2.5.1.18). Catalysed by glutathione S-transferase: ADP71_25880, ADP71_30210.
- R-S-Glutathione <=> R-S-Cysteinylglycine. R-S-Glutathione + H2O <=> R-S-Cysteinylglycine + L-Glutamate (R03916, EC 2.3.2.2). Catalysed by gamma-glutamyltranspeptidase / glutathione hydrolase: ADP71_32290.
- R-S-Cysteinylglycine <=> S-Substituted L-cysteine. R-S-Cysteinylglycine + H2O <=> S-Substituted L-cysteine + Glycine (R04951, EC 3.4.11.1, 3.4.11.2). Catalysed by leucyl aminopeptidase: ADP71_05850; aminopeptidase N: ADP71_25890.
- Glutathione disulfide <=> Glutathione. Hydrogen peroxide + 2 Glutathione <=> Glutathione disulfide + 2 H2O (R00274, EC 1.11.1.9). Catalysed by glutathione peroxidase: ADP71_06000, ADP71_15640.
- Glutathione disulfide <=> Glutathione. 2 Glutathione + ROOH <=> Glutathione disulfide + H2O + ROH (R12578, EC 1.11.1.27). Catalysed by glutathione-dependent peroxiredoxin: ADP71_26550.
- Nitroalkane <=> Nitrite. Ethylnitronate + Oxygen + Reduced FMN <=> Acetaldehyde + Nitrite + FMN + H2O (R00025, EC 1.13.12.16). Catalysed by nitronate monooxygenase: ADP71_18420, ADP71_24160.
- Peptide <=> L-Proline. Peptide + H2O <=> L-Proline + Peptide (R00135, EC 3.4.11.5). Catalysed by proline iminopeptidase: ADP71_27400.
- 4-Carboxy-4-hydroxy-2-oxoadipate <=> Oxaloacetate. 4-Carboxy-4-hydroxy-2-oxoadipate <=> Oxaloacetate + Pyruvate (R00350, EC 4.1.3.17). Catalysed by 4-hydroxy-4-methyl-2-oxoglutarate aldolase: ADP71_27520.
- L-Asparagine <=> L-Aspartate. L-Asparagine + H2O <=> L-Aspartate + Ammonia (R00485, EC 3.5.1.1). Catalysed by L-asparaginase: ADP71_07160.
- ITP <=> IMP. ITP + H2O <=> IMP + Diphosphate (R00720, EC 3.6.1.66). Catalysed by XTP/dITP diphosphohydrolase: ADP71_09660.
- ITP <=> IDP. ATP + IDP <=> ADP + ITP (R00722, EC 2.7.4.6). Catalysed by nucleoside-diphosphate kinase: ADP71_24290.
- Ethanol <=> Acetaldehyde. Ethanol + NAD+ <=> Acetaldehyde + NADH + H+ (R00754, EC 1.1.1.1). Catalysed by S-(hydroxymethyl)glutathione dehydrogenase / alcohol dehydrogenase: ADP71_18850.
- D-Ribose <=> D-Ribose 5-phosphate. ATP + D-Ribose <=> ADP + D-Ribose 5-phosphate (R01051, EC 2.7.1.15). Catalysed by ribokinase: ADP71_31140.
- ADP-ribose <=> D-Ribose 5-phosphate. ADP-ribose + H2O <=> AMP + D-Ribose 5-phosphate (R01054, EC 3.6.1.13, 3.6.1.-). Catalysed by ADP-ribose diphosphatase: ADP71_14060.
- O-Acetyl-L-homoserine <=> L-Homocysteine. O-Acetyl-L-homoserine + Hydrogen sulfide <=> L-Homocysteine + Acetate (R01287, EC 2.5.1.49). Catalysed by O-acetylhomoserine (thiol)-lyase: ADP71_14420.
- Acyl-[acyl-carrier protein] <=> trans-2,3-Dehydroacyl-[acyl-carrier protein]. Acyl-[acyl-carrier protein] + NADP+ <=> trans-2,3-Dehydroacyl-[acyl-carrier protein] + NADPH + H+ (R01404, EC 1.3.1.10). Catalysed by enoyl-[acyl-carrier protein] reductase I: ADP71_12390.
- Cob(I)alamin <=> Cobamide coenzyme. ATP + Cob(I)alamin <=> Triphosphate + Cobamide coenzyme (R01492, EC 2.5.1.17). Catalysed by cob(I)alamin adenosyltransferase: ADP71_24100.
- Deoxycytidine <=> dCMP. dCMP + H2O <=> Deoxycytidine + Orthophosphate (R01664, EC 3.1.3.5). Catalysed by 5'/3'-nucleotidase: ADP71_06050.
- Pyridoxal <=> Pyridoxamine. Pyridoxamine + H2O + Oxygen <=> Pyridoxal + Ammonia + Hydrogen peroxide (R01710, EC 1.4.3.5). Catalysed by pyridoxamine 5'-phosphate oxidase: ADP71_07400.
- Pyridoxal <=> Pyridoxine. Pyridoxine + Oxygen <=> Pyridoxal + Hydrogen peroxide (R01711, EC 1.4.3.5). Catalysed by pyridoxamine 5'-phosphate oxidase: ADP71_07400.
- (R)-S-Lactoylglutathione <=> (R)-Lactate. (R)-S-Lactoylglutathione + H2O <=> Glutathione + (R)-Lactate (R01736, EC 3.1.2.6). Catalysed by hydroxyacylglutathione hydrolase: ADP71_11500, ADP71_22940.
- O-Acetyl-L-homoserine <=> L-Homoserine. Acetyl-CoA + L-Homoserine <=> CoA + O-Acetyl-L-homoserine (R01776, EC 2.3.1.31). Catalysed by homoserine O-acetyltransferase/O-succinyltransferase: ADP71_16160.
- O-Acetyl-L-homoserine <=> L-Homocysteine. O-Acetyl-L-homoserine + Thiosulfate + Thioredoxin + H+ <=> L-Homocysteine + Sulfite + Thioredoxin disulfide + Acetate (R02026). Catalysed by O-acetylhomoserine (thiol)-lyase: ADP71_14420.
- Imidazole-4-acetaldehyde <=> Imidazole-4-acetate. Imidazole-4-acetaldehyde + NAD+ + H2O <=> Imidazole-4-acetate + NADH + H+ (R04065, EC 1.2.1.3). Catalysed by aldehyde dehydrogenase (NAD+): ADP71_03820.
- Arachidonate <=> Phosphatidylcholine. Phosphatidylcholine + H2O <=> 1-Acyl-sn-glycero-3-phosphocholine + Arachidonate (R01317, EC 3.1.1.4). Catalysed by phospholipase A1/A2: ADP71_02710.
- Nicotinamide-beta-riboside <=> Nicotinamide D-ribonucleotide. Nicotinamide D-ribonucleotide + H2O <=> Nicotinamide-beta-riboside + Orthophosphate (R02323, EC 3.1.3.5). Catalysed by 5'/3'-nucleotidase: ADP71_06050.
- Nicotinamide D-ribonucleotide <=> NAD+. ATP + Nicotinamide D-ribonucleotide <=> Diphosphate + NAD+ (R00137, EC 2.7.7.18). Catalysed by nicotinate-nucleotide adenylyltransferase: ADP71_32630.
- Nicotinamide D-ribonucleotide <=> Nicotinate D-ribonucleotide. Nicotinamide D-ribonucleotide + H2O <=> Nicotinate D-ribonucleotide + Ammonia (R02322, EC 3.5.1.42). Catalysed by nicotinamide-nucleotide amidase: ADP71_04850.
- Deoxyuridine <=> dUMP. dUMP + H2O <=> Deoxyuridine + Orthophosphate (R02102, EC 3.1.3.5). Catalysed by 5'/3'-nucleotidase: ADP71_06050.
- (R)-S-Lactoylglutathione <=> Methylglyoxal. (R)-S-Lactoylglutathione <=> Glutathione + Methylglyoxal (R02530, EC 4.4.1.5). Catalysed by lactoylglutathione lyase: ADP71_23410.
- beta-D-Fructose 6-phosphate <=> alpha-D-Glucose 6-phosphate. alpha-D-Glucose 6-phosphate <=> beta-D-Fructose 6-phosphate (R02740, EC 5.3.1.9). Catalysed by glucose-6-phosphate isomerase: ADP71_04840.
- 2-Deoxy-D-ribose 5-phosphate <=> Deoxyribose. 2-Deoxy-D-ribose 5-phosphate + ADP <=> Deoxyribose + ATP (R02750, EC 2.7.1.15). Catalysed by ribokinase: ADP71_31140.
- 3-Oxoacyl-[acyl-carrier protein] <=> (3R)-3-Hydroxyacyl-[acyl-carrier protein]. (3R)-3-Hydroxyacyl-[acyl-carrier protein] + NADP+ <=> 3-Oxoacyl-[acyl-carrier protein] + NADPH + H+ (R02767, EC 1.1.1.100). Catalysed by 3-oxoacyl-[acyl-carrier protein] reductase: ADP71_20540, ADP71_20720, ADP71_26070.
- (3R)-3-Hydroxyacyl-[acyl-carrier protein] <=> trans-2,3-Dehydroacyl-[acyl-carrier protein]. (3R)-3-Hydroxyacyl-[acyl-carrier protein] <=> trans-2,3-Dehydroacyl-[acyl-carrier protein] + H2O (R10208, EC 4.2.1.59). Catalysed by 3-hydroxyacyl-[acyl-carrier-protein] dehydratase: ADP71_00960.
- UDP-N-acetylmuramoyl-L-alanine <=> UDP-N-acetylmuramoyl-L-alanyl-D-glutamate. ATP + UDP-N-acetylmuramoyl-L-alanine + D-Glutamate <=> ADP + Orthophosphate + UDP-N-acetylmuramoyl-L-alanyl-D-glutamate (R02783, EC 6.3.2.9). Catalysed by UDP-N-acetylmuramoylalanine--D-glutamate ligase: ADP71_25540.
- UDP-N-acetylmuramoyl-L-alanyl-gamma-D-glutamyl-L-lysine <=> UDPMurNAc(oyl-L-Ala-D-gamma-Glu-L-Lys-D-Ala-D-Ala). ATP + UDP-N-acetylmuramoyl-L-alanyl-gamma-D-glutamyl-L-lysine + D-Alanyl-D-alanine <=> ADP + Orthophosphate + UDPMurNAc(oyl-L-Ala-D-gamma-Glu-L-Lys-D-Ala-D-Ala) (R04573, EC 6.3.2.10). Catalysed by UDP-N-acetylmuramoyl-tripeptide--D-alanyl-D-alanine ligase: ADP71_25570.
- UDPMurNAc(oyl-L-Ala-D-gamma-Glu-L-Lys-D-Ala-D-Ala) <=> MurAc(oyl-L-Ala-D-gamma-Glu-L-Lys-D-Ala-D-Ala)-diphospho-undecaprenol. UDPMurNAc(oyl-L-Ala-D-gamma-Glu-L-Lys-D-Ala-D-Ala) + di-trans,poly-cis-Undecaprenyl phosphate <=> UMP + MurAc(oyl-L-Ala-D-gamma-Glu-L-Lys-D-Ala-D-Ala)-diphospho-undecaprenol (R05629, EC 2.7.8.13). Catalysed by phospho-N-acetylmuramoyl-pentapeptide-transferase: ADP71_25560.
- MurAc(oyl-L-Ala-D-gamma-Glu-L-Lys-D-Ala-D-Ala)-diphospho-undecaprenol <=> Undecaprenyl-diphospho-N-acetylmuramoyl-(N-acetylglucosamine)-L-alanyl-gamma-D-glutamyl-L-lysyl-D-alanyl-D-alanine. MurAc(oyl-L-Ala-D-gamma-Glu-L-Lys-D-Ala-D-Ala)-diphospho-undecaprenol + UDP-N-acetyl-alpha-D-glucosamine <=> Undecaprenyl-diphospho-N-acetylmuramoyl-(N-acetylglucosamine)-L-alanyl-gamma-D-glutamyl-L-lysyl-D-alanyl-D-alanine + UDP (R05662, EC 2.4.1.227). Catalysed by UDP-N-acetylglucosamine--N-acetylmuramyl-(pentapeptide) pyrophosphoryl-undecaprenol N-acetylglucosamine transferase: ADP71_25520.
- XTP <=> Xanthosine 5'-phosphate. XTP + H2O <=> Xanthosine 5'-phosphate + Diphosphate (R02720, EC 3.6.1.66). Catalysed by XTP/dITP diphosphohydrolase: ADP71_09660.
- Pantetheine <=> Pantetheine 4'-phosphate. ATP + Pantetheine <=> ADP + Pantetheine 4'-phosphate (R02971, EC 2.7.1.33). Catalysed by biotin---[acetyl-CoA-carboxylase] ligase / type III pantothenate kinase: ADP71_21580.
- UDP-N-acetylmuramoyl-L-alanine <=> UDP-N-acetylmuramate. ATP + UDP-N-acetylmuramate + L-Alanine <=> ADP + Orthophosphate + UDP-N-acetylmuramoyl-L-alanine (R03193, EC 6.3.2.8). Catalysed by UDP-N-acetylmuramate--alanine ligase: ADP71_25500.
- 4-Trimethylammoniobutanal <=> 4-Trimethylammoniobutanoate. 4-Trimethylammoniobutanal + NAD+ + H2O <=> 4-Trimethylammoniobutanoate + NADH + H+ (R03283, EC 1.2.1.3). Catalysed by aldehyde dehydrogenase (NAD+): ADP71_03820.
- 2-Carboxy-2,5-dihydro-5-oxofuran-2-acetate <=> 2-Oxo-2,3-dihydrofuran-5-acetate. 2-Carboxy-2,5-dihydro-5-oxofuran-2-acetate <=> 2-Oxo-2,3-dihydrofuran-5-acetate + CO2 (R03470, EC 4.1.1.44). Catalysed by 4-carboxymuconolactone decarboxylase: ADP71_04050.
- 3'-AMP <=> Adenosine. 3'-AMP + H2O <=> Adenosine + Orthophosphate (R01562, EC 3.1.3.6). Catalysed by 5'/3'-nucleotidase: ADP71_06050.
- 3'-UMP <=> Uridine. 3'-UMP + H2O <=> Uridine + Orthophosphate (R01877, EC 3.1.3.6). Catalysed by 5'/3'-nucleotidase: ADP71_06050.
- Carbamate <=> Carbamoyl phosphate. ATP + Carbamate <=> ADP + Carbamoyl phosphate (R01395, EC 6.3.5.5). Catalysed by carbamoyl-phosphate synthase large subunit: ADP71_00080; carbamoyl-phosphate synthase small subunit: ADP71_00050.
- Linoleate <=> Phosphatidylcholine. Phosphatidylcholine + H2O <=> 1-Acyl-sn-glycero-3-phosphocholine + Linoleate (R07064, EC 3.1.1.4). Catalysed by phospholipase A1/A2: ADP71_02710.
- Glutaminyl-tRNA <=> L-Glutamine. ATP + L-Glutamine + tRNA(Gln) <=> AMP + Diphosphate + Glutaminyl-tRNA (R03652, EC 6.1.1.18). Catalysed by glutaminyl-tRNA synthetase: ADP71_08950.
- Phylloquinone <=> Phylloquinol. Phylloquinone + NADH + H+ <=> Phylloquinol + NAD+ (R03816, EC 1.6.5.2). Catalysed by NAD(P)H dehydrogenase (quinone): ADP71_26760.
- Glutaminyl-tRNA <=> L-Glutamyl-tRNA(Gln). Glutaminyl-tRNA + L-Glutamate + Orthophosphate + ADP <=> L-Glutamyl-tRNA(Gln) + L-Glutamine + ATP + H2O (R03905, EC 6.3.5.7). Catalysed by aspartyl-tRNA(Asn)/glutamyl-tRNA(Gln) amidotransferase subunit B: ADP71_08530.
- 3'-CMP <=> Cytidine. 3'-CMP + H2O <=> Cytidine + Orthophosphate (R02370, EC 3.1.3.6). Catalysed by 5'/3'-nucleotidase: ADP71_06050.
- 2-Hydroxy-2-hydropyrone-4,6-dicarboxylate <=> 2-Pyrone-4,6-dicarboxylate. 2-Hydroxy-2-hydropyrone-4,6-dicarboxylate + NAD+ <=> 2-Pyrone-4,6-dicarboxylate + NADH + H+ (R04278, EC 1.1.1.312). Catalysed by 2-hydroxy-4-carboxymuconate semialdehyde hemiacetal dehydrogenase: ADP71_27580.
- 2-Pyrone-4,6-dicarboxylate <=> (1E)-4-Oxobut-1-ene-1,2,4-tricarboxylate. 2-Pyrone-4,6-dicarboxylate + H2O <=> (1E)-4-Oxobut-1-ene-1,2,4-tricarboxylate (R04277, EC 3.1.1.57). Catalysed by 2-pyrone-4,6-dicarboxylate lactonase: ADP71_27530.
- (1E)-4-Oxobut-1-ene-1,2,4-tricarboxylate <=> (1E,3E)-4-Hydroxybuta-1,3-diene-1,2,4-tricarboxylate (R07839, EC 5.3.2.8). Catalysed by 4-oxalomesaconate tautomerase: ADP71_27500.
- 2-Hydroxy-2-hydropyrone-4,6-dicarboxylate <=> 2-Pyrone-4,6-dicarboxylate. 2-Hydroxy-2-hydropyrone-4,6-dicarboxylate + NADP+ <=> 2-Pyrone-4,6-dicarboxylate + NADPH + H+ (R04279, EC 1.1.1.312). Catalysed by 2-hydroxy-4-carboxymuconate semialdehyde hemiacetal dehydrogenase: ADP71_27580.
- 4-Hydroxyphenylethanol <=> 4-Hydroxyphenylacetaldehyde. 4-Hydroxyphenylethanol + NAD+ <=> 4-Hydroxyphenylacetaldehyde + NADH + H+ (R04304, EC 1.1.1.90). Catalysed by aryl-alcohol dehydrogenase: ADP71_29420.
- 4-Carboxy-4-hydroxy-2-oxoadipate <=> (1E)-4-Oxobut-1-ene-1,2,4-tricarboxylate. 4-Carboxy-4-hydroxy-2-oxoadipate <=> (1E)-4-Oxobut-1-ene-1,2,4-tricarboxylate + H2O (R04478, EC 4.2.1.83). Catalysed by 4-oxalmesaconate hydratase: ADP71_27510.
- 5-Hydroxyindoleacetaldehyde <=> 5-Hydroxyindoleacetate. 5-Hydroxyindoleacetaldehyde + NAD+ + H2O <=> 5-Hydroxyindoleacetate + H+ + NADH (R04903, EC 1.2.1.3). Catalysed by aldehyde dehydrogenase (NAD+): ADP71_03820.
- Selenohomocysteine <=> L-Selenomethionine. Selenohomocysteine + 5-Methyltetrahydropteroyltri-L-glutamate <=> L-Selenomethionine + Tetrahydropteroyltri-L-glutamate (R09365, EC 2.1.1.13, 2.1.1.14). Catalysed by 5-methyltetrahydrofolate--homocysteine methyltransferase: ADP71_30240; 5-methyltetrahydropteroyltriglutamate--homocysteine methyltransferase: ADP71_13320.
- L-Selenomethionine <=> Selenomethionyl-tRNA(Met). ATP + L-Selenomethionine + tRNA(Met) <=> AMP + Diphosphate + Selenomethionyl-tRNA(Met) (R04773, EC 6.1.1.10). Catalysed by methionyl-tRNA synthetase: ADP71_29000.
- Guanosine 3'-phosphate <=> Guanosine. Guanosine 3'-phosphate + H2O <=> Guanosine + Orthophosphate (R02148, EC 3.1.3.6). Catalysed by 5'/3'-nucleotidase: ADP71_06050.
- trans-3-Chloroacrylic acid <=> trans-3-Chloroallyl aldehyde. trans-3-Chloroallyl aldehyde + H2O <=> trans-3-Chloroacrylic acid + 2 H+ (R05237, EC 1.2.1.3). Catalysed by aldehyde dehydrogenase (NAD+): ADP71_03820.
- trans-3-Chloroallyl aldehyde <=> trans-3-Chloro-2-propene-1-ol. trans-3-Chloro-2-propene-1-ol + NAD+ <=> trans-3-Chloroallyl aldehyde + NADH + H+ (R05233, EC 1.1.1.1). Catalysed by S-(hydroxymethyl)glutathione dehydrogenase / alcohol dehydrogenase: ADP71_18850.
- cis-3-Chloroacrylic acid <=> cis-3-Chloroallyl aldehyde. cis-3-Chloroallyl aldehyde + H2O <=> cis-3-Chloroacrylic acid + 2 H+ (R05238, EC 1.2.1.3). Catalysed by aldehyde dehydrogenase (NAD+): ADP71_03820.
- cis-3-Chloroallyl aldehyde <=> cis-3-Chloro-2-propene-1-ol. cis-3-Chloro-2-propene-1-ol + NAD+ <=> cis-3-Chloroallyl aldehyde + NADH + H+ (R05234, EC 1.1.1.1). Catalysed by S-(hydroxymethyl)glutathione dehydrogenase / alcohol dehydrogenase: ADP71_18850.
- Chloroacetic acid <=> Chloroacetaldehyde. Chloroacetaldehyde + NAD+ + H2O <=> Chloroacetic acid + NADH + H+ (R05286, EC 1.2.1.3). Catalysed by aldehyde dehydrogenase (NAD+): ADP71_03820.
- Chloroacetic acid <=> Glycolate. Chloroacetic acid + H2O <=> Glycolate + Hydrochloric acid (R05287, EC 3.8.1.2). Catalysed by 2-haloacid dehalogenase: ADP71_30330.
- cis-2-Chloro-4-carboxymethylenebut-2-en-1,4-olide <=> 2-Chloromaleylacetate. cis-2-Chloro-4-carboxymethylenebut-2-en-1,4-olide + H2O <=> 2-Chloromaleylacetate (R05511, EC 3.1.1.45). Catalysed by carboxymethylenebutenolidase: ADP71_24690.
- L-Allothreonine <=> Glycine. L-Allothreonine <=> Glycine + Acetaldehyde (R06171, EC 4.1.2.48). Catalysed by threonine aldolase: ADP71_30800.
- 1-(1-Alkenyl)-sn-glycero-3-phosphoethanolamine <=> O-1-Alk-1-enyl-2-acyl-sn-glycero-3-phosphoethanolamine. O-1-Alk-1-enyl-2-acyl-sn-glycero-3-phosphoethanolamine + H2O <=> 1-(1-Alkenyl)-sn-glycero-3-phosphoethanolamine + Carboxylate (R07379, EC 3.1.1.4). Catalysed by phospholipase A1/A2: ADP71_02710.
- 4-Fluorocatechol <=> 3-Fluoro-cis,cis-muconate. 4-Fluorocatechol + Oxygen <=> 3-Fluoro-cis,cis-muconate (R08115, EC 1.13.11.1). Catalysed by catechol 1,2-dioxygenase: ADP71_18980.
- 3-Fluoro-cis,cis-muconate <=> 4-Fluoromuconolactone (R08116, EC 5.5.1.1). Catalysed by muconate cycloisomerase: ADP71_19000.
- 4-Fluoromuconolactone <=> 2-Maleylacetate. 4-Fluoromuconolactone + H2O <=> 2-Maleylacetate + Hydrofluoric acid (R08121, EC 3.1.1.45). Catalysed by carboxymethylenebutenolidase: ADP71_24690.
- Propan-2-ol <=> Acetone. Propan-2-ol + NAD+ <=> Acetone + NADH + H+ (R10703, EC 1.1.1.-). Catalysed by alcohol dehydrogenase: ADP71_02060.
- (S)-2-Aminobutanoate <=> gamma-L-Glutamyl-L-2-aminobutyrate. ATP + L-Glutamate + (S)-2-Aminobutanoate <=> ADP + Orthophosphate + gamma-L-Glutamyl-L-2-aminobutyrate (R10993, EC 6.3.2.2). Catalysed by glutamate---cysteine ligase: ADP71_13000.
- gamma-L-Glutamyl-L-2-aminobutyrate <=> Ophthalmate. ATP + gamma-L-Glutamyl-L-2-aminobutyrate + Glycine <=> ADP + Orthophosphate + Ophthalmate (R10994, EC 6.3.2.3). Catalysed by glutathione synthase: ADP71_11580.
- Acyl-[acyl-carrier protein] <=> Acyl phosphate. Acyl-[acyl-carrier protein] + Orthophosphate <=> Acyl phosphate + Acyl-carrier protein (R12240, EC 2.3.1.274). Catalysed by phosphate acyltransferase: ADP71_20580.
- Acyl-[acyl-carrier protein] + Malonyl-[acyl-carrier protein] <=> 3-Oxoacyl-[acyl-carrier protein] + CO2 + Acyl-carrier protein (R02768, EC 2.3.1.179). Catalysed by 3-oxoacyl-[acyl-carrier-protein] synthase II: ADP71_22010.

Other genes on the map
- ADP71_27280: subunit a of ATP synthase F0 [K02108]
- ADP71_27260: subunit b of ATP synthase F0 [K02109]
- ADP71_27270: subunit c of ATP synthase F0 [K02110]
- ADP71_27240: subunit alpha of ATP synthase F1 [K02111; EC 7.1.2.2, 7.2.2.1]
- ADP71_27220: subunit beta of ATP synthase F1 [K02112; EC 7.1.2.2, 7.2.2.1]
- ADP71_27250: subunit delta of ATP synthase F1 [K02113]
- ADP71_27210: subunit epsilon of ATP synthase F1 [K02114]
- ADP71_27230: subunit gamma of ATP synthase F1 [K02115]
- ADP71_29940: LPS heptosyltransferase I [K02841; EC 2.4.99.23]
- ADP71_13220: lipopolysaccharide heptosyltransferase 2 [K02843; EC 2.4.99.24]
- ADP71_10010: putative lipopolysaccharide heptosyltransferase 3 [K02849; EC 2.4.99.25]
- ADP71_25600: penicillin-binding protein 2 [K03587; EC 3.4.16.4]
- ADP71_10800: peptidoglycan transglycosylase [K03814; EC 2.4.99.28]
- ADP71_28920: putative iron-sulfur subunit TsaM1 of toluene-4-sulfonate monooxygenase system [K03862; EC 1.14.13.82]
- ADP71_28930: subunit of phthalate 4,5-dioxygenase oxygenase reductase [K03863]
- ADP71_01930: pyridine nucleotide-disulfide oxidoreductase [K03885; EC 1.6.5.9]
- ADP71_08450: penicillin-binding protein 2 [K05515; EC 3.4.16.4]
- ADP71_15790: D-alanyl-D-alanine carboxypeptidase [K07258; EC 3.4.16.4]
- ADP71_05210: D-alanyl-D-alanine carboxypeptidase/D-alanyl-D-alanine-endopeptidase [K07259; EC 3.4.16.4, 3.4.21.-]

Modules complete in this genome
- Cysteine biosynthesis, serine => cysteine (M00021)
- Shikimate pathway, phosphoenolpyruvate + erythrose-4P => chorismate (M00022)
- Tryptophan biosynthesis, chorismate => tryptophan (M00023)
- Phenylalanine biosynthesis, chorismate => phenylpyruvate => phenylalanine (M00024)
- Tyrosine biosynthesis, chorismate => HPP => tyrosine (M00025)
- Tetrahydrofolate biosynthesis, GTP => THF (M00126)
- Histidine biosynthesis, PRPP => histidine (M00026)
- Ornithine biosynthesis, glutamate => ornithine (M00028)
- De novo purine biosynthesis, PRPP + glutamine => IMP (M00048)
- Adenine ribonucleotide biosynthesis, IMP => ADP,ATP (M00049)
- Guanine ribonucleotide biosynthesis, IMP => GDP,GTP (M00050)
- De novo pyrimidine biosynthesis, glutamine (+ PRPP) => UMP (M00051)
- Pyrimidine ribonucleotide biosynthesis, UMP => UDP/UTP,CDP/CTP (M00052)
- Deoxyribonucleotide biosynthesis, ADP/GDP/CDP/UDP => dATP/dGTP/dCTP/dUTP (M00053)
- beta-Oxidation, acyl-CoA synthesis (M00086)
- Polyamine biosynthesis, arginine => agmatine => putrescine => spermidine (M00133)
- CMP-KDO biosynthesis, ribulose-5P => CMP-KDO (M00063)
- ADP-LDmanHep biosynthesis, sedoheptulose-7P => ADP-LDmanHep (M00064)
- Histidine degradation, histidine => N-formiminoglutamate => glutamate (M00045)
- NADH:quinone oxidoreductase, prokaryotes (M00144)
- Succinate dehydrogenase, prokaryotes (M00149)
- Citrate cycle, first carbon oxidation, oxaloacetate => 2-oxoglutarate (M00010)
- Citrate cycle, second carbon oxidation, 2-oxoglutarate => oxaloacetate (M00011)
- Glyoxylate cycle (M00012)
- PRPP biosynthesis, ribose-5P => PRPP (M00005)
- Ubiquinone biosynthesis, prokaryotes, chorismate (+ polyprenyl-PP) => ubiquinol (M00117)
- Glutathione biosynthesis, glutamate => glutathione (M00118)
- Pentose phosphate pathway, non-oxidative phase, fructose-6P => ribose-5P (M00007)
- Citrate cycle (TCA cycle, Krebs cycle) (M00009)
- Proline biosynthesis, glutamate => proline (M00015)
- Lysine biosynthesis, succinyl-DAP pathway, aspartate => lysine (M00016)
- Threonine biosynthesis, aspartate => homoserine => threonine (M00018)
- Coenzyme A biosynthesis, pantothenate => CoA (M00120)
- Glycine cleavage system (M00621)
- Anthranilate degradation, anthranilate => catechol (M00637)
- Catechol ortho-cleavage, catechol => 3-oxoadipate (M00568)
- Pimeloyl-ACP biosynthesis, BioC-BioH pathway, malonyl-ACP => pimeloyl-ACP (M00572)
- F-type ATPase, prokaryotes and chloroplasts (M00157)
- Leucine biosynthesis, 2-oxoisovalerate => 2-oxoisocaproate (M00432)
- Fatty acid biosynthesis, initiation (M00082)
- Fatty acid biosynthesis, elongation (M00083)
- CAM (Crassulacean acid metabolism), dark (M00168)
- Pyruvate oxidation, pyruvate => acetyl-CoA (M00307)
- Phosphatidylethanolamine (PE) biosynthesis, PA => PS => PE (M00093)
- Arginine biosynthesis, ornithine => arginine (M00844)
- dTDP-L-Rha biosynthesis, Glc-1P => dTDP-L-Rha (M00793)
- Lipoic acid biosynthesis, plants and bacteria, octanoyl-ACP => dihydrolipoyl-E2/H (M00881)
- Pyrimidine deoxyribonucleotide biosynthesis, UDP => dTTP (M00938)
- Proline degradation, proline => glutamate (M00970)
- UDP-GlcNAc biosynthesis, prokaryotes, Fru-6P => UDP-GlcNAc (M00909)
- Thiamine salvage pathway, HMP/HET => TMP (M00899)
- UDP-MurNAc biosynthesis, Fru-6P => UDP-MurNAc (M00995)
- UDP-MurNAc biosynthesis, anhMurNAc => UDP-MurNAc (M00996)
- Methylcitrate cycle (M00982)

Related pathways
- Glycolysis / Gluconeogenesis; Citrate cycle (TCA cycle); Pentose phosphate pathway; Pentose and glucuronate interconversions; Fructose and mannose metabolism; Galactose metabolism; Fatty acid biosynthesis; Fatty acid degradation; Ubiquinone and other terpenoid-quinone biosynthesis; Oxidative phosphorylation; Arginine biosynthesis; Purine metabolism; Pyrimidine metabolism; Alanine, aspartate and glutamate metabolism; Glycine, serine and threonine metabolism; Monobactam biosynthesis; Cysteine and methionine metabolism; Valine, leucine and isoleucine degradation; Valine, leucine and isoleucine biosynthesis; Lysine biosynthesis; Lysine degradation; Arginine and proline metabolism; Carbapenem biosynthesis; Histidine metabolism; Tyrosine metabolism; Phenylalanine metabolism; Chlorocyclohexane and chlorobenzene degradation; Benzoate degradation; Fluorobenzoate degradation; Tryptophan metabolism; Phenylalanine, tyrosine and tryptophan biosynthesis; Novobiocin biosynthesis; beta-Alanine metabolism; Taurine and hypotaurine metabolism; Phosphonate and phosphinate metabolism; Selenocompound metabolism; Cyanoamino acid metabolism; D-Amino acid metabolism; Glutathione metabolism; Starch and sucrose metabolism; Amino sugar and nucleotide sugar metabolism; Streptomycin biosynthesis; Polyketide sugar unit biosynthesis; Acarbose and validamycin biosynthesis; Lipopolysaccharide biosynthesis; O-Antigen nucleotide sugar biosynthesis; Exopolysaccharide biosynthesis; Peptidoglycan biosynthesis; Teichoic acid biosynthesis; Glycerolipid metabolism; Inositol phosphate metabolism; Glycerophospholipid metabolism; Ether lipid metabolism; alpha-Linolenic acid metabolism; Pyruvate metabolism; Xylene degradation; Toluene degradation; Chloroalkane and chloroalkene degradation; Naphthalene degradation; Aminobenzoate degradation; Glyoxylate and dicarboxylate metabolism; Nitrotoluene degradation; Propanoate metabolism; Butanoate metabolism; C5-Branched dibasic acid metabolism; One carbon pool by folate; Methane metabolism; Carbon fixation by Calvin cycle; Other carbon fixation pathways; Thiamine metabolism; Riboflavin metabolism; Vitamin B6 metabolism; Nicotinate and nicotinamide metabolism; Pantothenate and CoA biosynthesis; Biotin metabolism; Lipoic acid metabolism; Folate biosynthesis; Porphyrin metabolism; Terpenoid backbone biosynthesis; Carotenoid biosynthesis; Pinene, camphor and geraniol degradation; Nitrogen metabolism; Sulfur metabolism; Biosynthesis of various alkaloids; Biosynthesis of various plant secondary metabolites; Biosynthesis of vancomycin group antibiotics
